Glycolysis / Gluconeogenesis in Prevotella denticola F0289
Subsystem of 767031.3 (emmamglass/PATHGENN), a genome-scale metabolic model of Prevotella denticola F0289. It holds 22 reactions and 30 genes.
The model file names no subsystems; reactions are grouped by the subsystem or pathway that their identifiers have in BiGG, VMH, KEGG or MetaCyc, so a group may be only a fragment of its pathway.
Identifiers like salx:SALLE_v1c03860 are KEGG genes, often of other species, which seem to stand in for this genome's matching genes.

reaction | equation | compartment | EC | gene rule | PMID
Phosphoglucomutase | Glucose-1-phosphate ⇌ D-glucose-6-phosphate | cytosol | 5.4.2.2, 5.4.2.5 | salx:SALLE_v1c03860 or pdn:HMPREF9137_2410 | -
Glucose-6-Phosphate Isomerase | D-glucose-6-phosphate ⇌ beta-D-Glucose 6-phosphate | cytosol | 5.1.3.15, 5.3.1.9 | pdn:HMPREF9137_1698 | -
Glucokinase | ATP + beta-D-Glucose ⇌ ADP + H+ + beta-D-Glucose 6-phosphate | cytosol | 2.7.1.1, 2.7.1.2 | myl:C3E77_01360 or pdn:HMPREF9137_1347 | -
Glucose-6-Phosphate Isomerase | beta-D-Glucose 6-phosphate ⇌ D-fructose-6-phosphate | cytosol | 5.3.1.9 | pdn:HMPREF9137_1698 | -
Aldose 1-epimerase | D-Glucose ⇌ beta-D-Glucose | cytosol | 5.1.3.3 | pdn:HMPREF9137_1652 or pdn:HMPREF9137_1999 or pdn:HMPREF9137_1884 | -
Enzyme N6-(Dihydrolipoyl)Lysine:Nad+ Oxidoreductase; Dihydrolipoyl Dehydrogenase | Dihydrolipoamide-E + NAD ⇌ Enzyme N6-(lipoyl)lysine + NADH + H+ | cytosol | 1.8.1.4 | pdn:HMPREF9137_2189 | -
ALCOHOL-DEHYDROG-RXN | Ethanol + NAD ⇌ Acetaldehyde + NADH + H+ | cytosol | 1.1.1.1, 1.1.1.71 | lli:uc509_1501 | -
Acetyl-Coa Synthetase | ATP + CoA + Acetate → PPi + AMP + Acetyl-CoA + H+ | cytosol | 6.2.1.1 | rch:RUM_09930 or pdn:HMPREF9137_0471 | -
pyruvate synthase | 2 Oxidizedferredoxin + CoA + Pyruvate ⇌ 2 Reducedferredoxin + CO2 + Acetyl-CoA + H+ | cytosol | 1.2.7.-, 1.2.7.1 | ccoh:SAMEA4530647_2228 or pdn:HMPREF9137_1430 or pdn:HMPREF9137_0542 or pdn:HMPREF9137_0543 or pdn:HMPREF9137_1524 or pdn:HMPREF9137_1431 | -
2-Phospho-D-glycerate 2,3-phosphomutase | 3-Phosphoglycerate ⇌ 2-Phospho-D-glycerate | cytosol | 5.4.2.1, 5.4.2.11, 5.4.2.12 | pdn:HMPREF9137_0769 or pje:CRM71_12930 | -
14-3-2-protein | 2-Phospho-D-glycerate ⇌ H2O + Phosphoenolpyruvate | cytosol | 4.2.1.11 | pdn:HMPREF9137_1277 | -
ATP:oxaloacetate carboxy-lyase (transphosphorylating) | ATP + Oxaloacetate ⇌ ADP + CO2 + Phosphoenolpyruvate | cytosol | 4.1.1.49 | pdn:HMPREF9137_0477 | -
ATP:pyruvate 2-O-phosphotransferase | ADP + Phosphoenolpyruvate + H+ ⇌ ATP + Pyruvate | cytosol | 2.7.1.40 | pdn:HMPREF9137_0096 | -
Alpha-D-Glucose-1-Phosphate Phosphohydrolase | H2O + Glucose-1-phosphate → Phosphate + ALPHA-D-GLUCOSE | cytosol | 3.1.3.10 | pdn:HMPREF9137_2455 | -
ATP:alpha-D-glucose 6-phosphotransferase | ATP + ALPHA-D-GLUCOSE ⇌ 6-O-phosphonato-alpha-D-glucopyranose + ADP + H+ | cytosol | 2.7.1.1, 2.7.1.2 | myl:C3E77_01360 or pdn:HMPREF9137_1347 | -
RXN-6182 | 6-O-phosphonato-alpha-D-glucopyranose ⇌ 6-O-phosphonato-beta-D-fructofuranose | cytosol | 5.3.1.9 | pdn:HMPREF9137_1698 | -
6-phosphofructokinase | 6-O-phosphonato-beta-D-fructofuranose + ATP ⇌ 1,6-di-O-phosphonato-beta-D-fructofuranose + ADP + H+ | cytosol | 2.7.1.11 | pdn:HMPREF9137_1011 | -
D-fructose 1,6-diphosphatase | H2O + 1,6-di-O-phosphonato-beta-D-fructofuranose ⇌ Phosphate + 6-O-phosphonato-beta-D-fructofuranose | cytosol | 3.1.3.11 | pdn:HMPREF9137_1030 | -
1,6-Diphosphofructose aldolase | 1,6-di-O-phosphonato-beta-D-fructofuranose ⇌ Glycerone-phosphate + Glyceraldehyde3-phosphate | cytosol | 4.1.2.13 | pdn:HMPREF9137_0052 | -
Triosephosphate Isomerase | Glyceraldehyde3-phosphate ⇌ Glycerone-phosphate | cytosol | 5.3.1.1 | peo:AS203_08950 | -
3-phosphoglyceraldehyde dehydrogenase | NAD + Phosphate + Glyceraldehyde3-phosphate ⇌ NADH + H+ + 1,3-Bisphospho-D-glycerate | cytosol | 1.2.1.12, 1.2.1.59 | pdn:HMPREF9137_1475 | -
3-PGK | ATP + 3-Phosphoglycerate ⇌ 1,3-Bisphospho-D-glycerate + ADP | cytosol | 2.7.2.3 | pdn:HMPREF9137_2344 | -

Genes: salx:SALLE_v1c03860, pdn:HMPREF9137_2410, pdn:HMPREF9137_1652, pdn:HMPREF9137_1999, pdn:HMPREF9137_1884, pdn:HMPREF9137_1011, pdn:HMPREF9137_2189, myl:C3E77_01360, pdn:HMPREF9137_1347, ccoh:SAMEA4530647_2228, pdn:HMPREF9137_1430, pdn:HMPREF9137_0542, pdn:HMPREF9137_0543, pdn:HMPREF9137_1524, pdn:HMPREF9137_1431, pdn:HMPREF9137_1030, lli:uc509_1501, peo:AS203_08950, rch:RUM_09930, pdn:HMPREF9137_0471, pdn:HMPREF9137_0769, pje:CRM71_12930, pdn:HMPREF9137_2455, pdn:HMPREF9137_0477, pdn:HMPREF9137_0096, pdn:HMPREF9137_2344, pdn:HMPREF9137_1475, pdn:HMPREF9137_1698, pdn:HMPREF9137_1277, pdn:HMPREF9137_0052